One subsystem of Lactobacillus_reuteri_MM4_1A_ (opencobra/cobratoolbox), a genome-scale metabolic model of Limosilactobacillus reuteri MM4-1A: 12 reactions and 5 genes.

1. aspartate kinase, irreversible
   ATP + L-aspartate(1-) → ADP + 4-Phospho-L-aspartate  (cytosol)
   Genes: 548485.3.peg.1005

2. aspartate-semialdehyde dehydrogenase, EC 1.2.1.11
   NADP+ + phosphate + L-Aspartate 4-semialdehyde ⇌ H+ + NADPH + 4-Phospho-L-aspartate  (cytosol)
   Genes: 548485.3.peg.1012

3. glycine cleavage complex, EC 2.1.2.10
   5,6,7,8-Tetrahydrofolate + S-Aminomethyldihydrolipoylprotein → Ammonium + Dihydrolipolprotein + 5,10-Methylenetetrahydrofolate  (cytosol)
   Genes: 548485.3.peg.651

4. glycine-cleavage complex, EC 1.8.1.4
   NAD+ + Dihydrolipolprotein → H+ + NADH + Lipoylprotein  (cytosol)
   Genes: 548485.3.peg.651 or 548485.3.peg.651

5. glycine hydroxymethyltransferase, reversible, EC 2.1.2.1
   5,6,7,8-Tetrahydrofolate + L-serine ⇌ H2O + Glycine + 5,10-Methylenetetrahydrofolate  (cytosol)
   Genes: 548485.3.peg.631

6. homoserine dehydrogenase (NADH)
   NAD+ + L-homoserine ⇌ H+ + NADH + L-Aspartate 4-semialdehyde  (cytosol)

7. homoserine dehydrogenase (NADPH), EC 1.1.1.3
   NADP+ + L-homoserine ⇌ H+ + NADPH + L-Aspartate 4-semialdehyde  (cytosol)

8. homoserine kinase, EC 2.7.1.39
   ATP + L-homoserine → H+ + ADP + O-phosphonato-L-homoserine(2-)  (cytosol)
   Genes: 548485.3.peg.1402

9. threonine synthase, EC 4.2.3.1
   H2O + O-phosphonato-L-homoserine(2-) → phosphate + L-threonine  (cytosol)

10. L-threonine dehydrogenase, EC 1.1.1.103
   NAD+ + L-threonine → H+ + NADH + L-2-amino-3-oxobutanoic acid  (cytosol)

11. L-2-amino-3-oxobutanoate decarboxylation (spontaneous), EC 1.1.1.381
   H+ + L-2-amino-3-oxobutanoic acid → CO2 + ammonioacetone  (cytosol)

12. aminopropanol dehydrogenase
   H+ + NADH + ammonioacetone → NAD+ + 1-Aminopropan-2-ol  (cytosol)

Genes: 548485.3.peg.1012, 548485.3.peg.1005, 548485.3.peg.651, 548485.3.peg.631, 548485.3.peg.1402

Subsystem: Glycine, serine, alanine and threonine metabolism